Cardiolipin Biosynthesis CL(15:0/18:2(9Z,11Z)/a-21:0/a-25:0) (SMP0662497)

Organism: Rattus norvegicus
Category: Metabolite Pathway / Metabolic
Propagated by homology from SMP0221981

Summary:
Cardiolipin (CL) is an important component of the inner mitochondrial membrane where it constitutes about 20% of the total lipid composition. It is essential for the optimal function of numerous enzymes that are involved in mitochondrial energy metabolism (Wikipedia). Cardiolipin biosynthesis occurs mainly in the mitochondria, but there also exists an alternative synthesis route for CDP-diacylglycerol that takes place in the endoplasmic reticulum. This second route may supplement this pathway. All membrane-localized enzymes are coloured dark green in the image. First, dihydroxyacetone phosphate (or glycerone phosphate) from glycolysis is used by the cytosolic enzyme glycerol-3-phosphate dehydrogenase [NAD(+)] to synthesize sn-glycerol 3-phosphate. Second, the mitochondrial outer membrane enzyme glycerol-3-phosphate acyltransferase esterifies an acyl-group to the sn-1 position of sn-glycerol 3-phosphate to form 1-acyl-sn-glycerol 3-phosphate (lysophosphatidic acid or LPA). Third, the enzyme 1-acyl-sn-glycerol-3-phosphate acyltransferase converts LPA into phosphatidic acid (PA or 1,2-diacyl-sn-glycerol 3-phosphate) by esterifying an acyl-group to the sn-2 position of the glycerol backbone. PA is then transferred to the inner mitochondrial membrane to continue cardiolipin synthesis. Fourth, magnesium-dependent phosphatidate cytidylyltransferase catalyzes the conversion of PA into CDP-diacylglycerol. Fifth, CDP-diacylglycerol--glycerol-3-phosphate 3-phosphatidyltransferase synthesizes phosphatidylglycerophosphate (PGP). Sixth, phosphatidylglycerophosphatase and protein-tyrosine phosphatase dephosphorylates PGP to form phosphatidylglycerol (PG). Last, cardiolipin synthase catalyzes the synthesis of cardiolipin by transferring a phosphatidyl group from a second CDP-diacylglycerol to PG. It requires a divalent metal cation cofactor.

References:
PMID 15057822, PMID 22673903, PMID 15489334, PMID 15632090